One subsystem of Lactobacillus plantarum strain Nizo2831 (Tjmoutinho/Lactobacillus), a genome-scale metabolic model of Lactiplantibacillus plantarum: 4 reactions and 6 genes.
The model file names no subsystems; reactions are grouped by the subsystem or pathway that their identifiers have in BiGG, VMH, KEGG or MetaCyc, so a group may be only a fragment of its pathway.

reaction | equation | compartment | EC | gene rule | PMID
Palmitoyl-CoA:retinol O-acyltransferase | Palmitoyl-CoA + Retinol ⇌ CoA + Retinol palmitate | cytosol | 2.3.1.76 | 1590_._217_._peg_._971 | -
Acyl-CoA:retinol O-acyltransferase | Retinol + Acyl-CoA ⇌ CoA + H+ + Retinyl ester | cytosol | 2.3.1.76 | 1590_._217_._peg_._971 | -
Retinol:NAD+ oxidoreductase | NAD + Retinol ⇌ NADH + H+ + Retinal | cytosol | 1.1.1.1, 1.1.1.105 | 1590_._217_._peg_._2112 or 1590_._217_._peg_._2477 or 1590_._217_._peg_._2612 or 1590_._217_._peg_._2666 or 1590_._217_._peg_._291 | -
Palmitoyl-CoA:retinol O-acyltransferase | Palmitoyl-CoA + 11-cis-Retinol ⇌ CoA + 11-cis-Retinyl palmitate | cytosol | 2.3.1.76 | 1590_._217_._peg_._971 | -

Genes: 1590_._217_._peg_._971, 1590_._217_._peg_._2112, 1590_._217_._peg_._2477, 1590_._217_._peg_._2612, 1590_._217_._peg_._2666, 1590_._217_._peg_._291

Subsystem: Retinol metabolism